Gut microbiome atlas model msp_0706: Sphingolipid metabolism
Organism: Dorea sp. Marseille-P4003 (metagenomic species pangenome msp_0706)
4 reactions.
The model file names no subsystems; reactions are grouped by the subsystem or pathway that their identifiers have in BiGG, VMH, KEGG or MetaCyc, so a group may be only a fragment of its pathway.

1. beta-D-Galactosyl-1,4-beta-D-glucosylceramide galactohydrolase (rxn02409), EC 3.2.1.23
   H2O + LacCer -> beta D-Galactose + Glucocerebroside  (cytosol)

2. Acylneuraminyl hydrolase (rxn02821), EC 3.2.1.18
   H2O + GM4 -> Neu5Ac + Cerebroside  (cytosol)

3. beta-D-Galactosyl-1,4-beta-D-glucosylceramide galactohydrolase (rxn11567), EC 3.2.1.23
   H2O + LacCer -> Galactose + Glucocerebroside  (cytosol)

4. Digalactosylceramide galactohydrolase (rxn11587), EC 3.2.1.22
   H2O + Digalactosylceramide -> Galactose + Cerebroside  (cytosol)